Pathway: Biosynthesis of cofactors - Rhizobium sp. S41 (part 1 of 2)
KEGG pathway rhv01240
Organism: Rhizobium sp. S41 (Prokaryotes > Bacteria > Alphaproteobacteria > Rhizobium)
The steps and any description are KEGG's general ones. This genome's genes are matched to them by orthology.
Class: Pathway map

Pyrimidine ribonucleotide biosynthesis, UMP => UDP/UTP,CDP/CTP (module M00052, complete in this genome):
1) UMP <=> UDP. ATP + UMP <=> ADP + UDP (R00158, EC 2.7.4.22). Catalysed by uridylate kinase: BA939_01660.
2) UDP <=> UTP. ATP + UDP <=> ADP + UTP (R00156, EC 2.7.4.6). Catalysed by nucleoside-diphosphate kinase: BA939_00485.
3) UTP => CTP. ATP + UTP + Ammonia <=> ADP + Orthophosphate + CTP (R00571, EC 6.3.4.2). Catalysed by CTP synthase: BA939_02750. Alternatively: ATP + UTP + L-Glutamine + H2O <=> ADP + Orthophosphate + CTP + L-Glutamate (R00573, EC 6.3.4.2). Catalysed by CTP synthase: BA939_02750.
4) CTP <=> CDP. ATP + CDP <=> ADP + CTP (R00570, EC 2.7.4.6). Catalysed by nucleoside-diphosphate kinase: BA939_00485.

NAD biosynthesis, aspartate => quinolinate => NAD (module M00115, complete in this genome):
1) L-Aspartate => Iminoaspartate. L-Aspartate + Oxygen <=> Iminoaspartate + Hydrogen peroxide (R00481, EC 1.4.3.16). Catalysed by L-aspartate oxidase: BA939_20615.
2) Iminoaspartate => Quinolinate. Quinolinate + 2 H2O + Orthophosphate <=> Iminoaspartate + Glycerone phosphate (R04292, EC 2.5.1.72). Catalysed by quinolinate synthase: BA939_20610.
3) Quinolinate => Nicotinate D-ribonucleotide. Nicotinate D-ribonucleotide + Diphosphate + CO2 <=> Quinolinate + 5-Phospho-alpha-D-ribose 1-diphosphate (R03348, EC 2.4.2.19). Catalysed by nicotinate-nucleotide pyrophosphorylase (carboxylating): BA939_20620.
4) Nicotinate D-ribonucleotide => Deamino-NAD+. ATP + Nicotinate D-ribonucleotide <=> Diphosphate + Deamino-NAD+ (R03005, EC 2.7.7.18). Catalysed by nicotinate-nucleotide adenylyltransferase: BA939_08465.
5) Deamino-NAD+ => NAD+. ATP + Deamino-NAD+ + Ammonia <=> AMP + Diphosphate + NAD+ (R00189, EC 6.3.1.5). Catalysed by NAD+ synthase: BA939_02900.

Coenzyme A biosynthesis, pantothenate => CoA (module M00120, complete in this genome):
1) Pantothenate => D-4'-Phosphopantothenate. ATP + Pantothenate <=> ADP + D-4'-Phosphopantothenate (R03018, EC 2.7.1.33). Catalysed by type I pantothenate kinase: BA939_08930.
2) D-4'-Phosphopantothenate => (R)-4'-Phosphopantothenoyl-L-cysteine. CTP + D-4'-Phosphopantothenate + L-Cysteine <=> CMP + Diphosphate + (R)-4'-Phosphopantothenoyl-L-cysteine (R04231, EC 6.3.2.5). Catalysed by phosphopantothenoylcysteine decarboxylase / phosphopantothenate---cysteine ligase: BA939_10260.
3) (R)-4'-Phosphopantothenoyl-L-cysteine => Pantetheine 4'-phosphate. (R)-4'-Phosphopantothenoyl-L-cysteine <=> Pantetheine 4'-phosphate + CO2 (R03269, EC 4.1.1.36). Catalysed by phosphopantothenoylcysteine decarboxylase / phosphopantothenate---cysteine ligase: BA939_10260.
4) Pantetheine 4'-phosphate => Dephospho-CoA. ATP + Pantetheine 4'-phosphate <=> Diphosphate + Dephospho-CoA (R03035, EC 2.7.7.3). Catalysed by pantetheine-phosphate adenylyltransferase: BA939_03025.
5) Dephospho-CoA => CoA. ATP + Dephospho-CoA <=> ADP + CoA (R00130, EC 2.7.1.24). Catalysed by dephospho-CoA kinase: BA939_08765.

Biotin biosynthesis, pimeloyl-ACP/CoA => biotin (module M00123, complete in this genome):
1) Pimeloyl-[acyl-carrier protein] => 8-Amino-7-oxononanoate. Pimeloyl-[acyl-carrier protein] + L-Alanine <=> 8-Amino-7-oxononanoate + Acyl-carrier protein + CO2 (R10124, EC 2.3.1.47). Catalysed by 8-amino-7-oxononanoate synthase: BA939_15975, BA939_21085.
2) New starting compound: Pimeloyl-CoA => 8-Amino-7-oxononanoate. Pimeloyl-CoA + L-Alanine <=> 8-Amino-7-oxononanoate + CoA + CO2 (R03210, EC 2.3.1.47). Catalysed by 8-amino-7-oxononanoate synthase: BA939_15975, BA939_21085.
3) 8-Amino-7-oxononanoate => 7,8-Diaminononanoate. S-Adenosyl-L-methionine + 8-Amino-7-oxononanoate <=> S-Adenosyl-4-methylthio-2-oxobutanoate + 7,8-Diaminononanoate (R03231, EC 2.6.1.62). Catalysed by adenosylmethionine---8-amino-7-oxononanoate aminotransferase: BA939_21075.
4) 7,8-Diaminononanoate => Dethiobiotin. ATP + 7,8-Diaminononanoate + CO2 <=> ADP + Orthophosphate + Dethiobiotin (R03182, EC 6.3.3.3). Catalysed by dethiobiotin synthetase: BA939_21080.
5) Dethiobiotin => Biotin. Dethiobiotin + Sulfur donor + 2 S-Adenosyl-L-methionine + 2 e- + 2 H+ <=> Biotin + 2 L-Methionine + 2 5'-Deoxyadenosine (R01078, EC 2.8.1.6). Catalysed by biotin synthase: BA939_21090.

Molybdenum cofactor biosynthesis, GTP => molybdenum cofactor (module M00880, complete in this genome):
1) GTP => (8S)-3',8-Cyclo-7,8-dihydroguanosine 5'-triphosphate. GTP + S-Adenosyl-L-methionine + Reduced acceptor <=> (8S)-3',8-Cyclo-7,8-dihydroguanosine 5'-triphosphate + 5'-Deoxyadenosine + L-Methionine + Acceptor (R09394, EC 4.1.99.22). Catalysed by GTP 3',8-cyclase: BA939_03085.
2) (8S)-3',8-Cyclo-7,8-dihydroguanosine 5'-triphosphate => Precursor Z. (8S)-3',8-Cyclo-7,8-dihydroguanosine 5'-triphosphate + H2O <=> Precursor Z + Diphosphate (R11372, EC 4.6.1.17). Catalysed by cyclic pyranopterin monophosphate synthase: BA939_03055.
3) Precursor Z => Molybdopterin. Precursor Z + 2 Thiocarboxy-[sulfur-carrier protein] <=> Molybdopterin + 2 Sulfur-carrier protein (R09395, EC 2.8.1.12). Catalysed by molybdopterin synthase catalytic subunit: BA939_00505.
4) Molybdopterin => Adenylated molybdopterin. ATP + Molybdopterin <=> Diphosphate + Adenylated molybdopterin (R09726, EC 2.7.7.75). Catalysed by molybdopterin adenylyltransferase: BA939_12075.
5) Adenylated molybdopterin => Molybdoenzyme molybdenum cofactor. Adenylated molybdopterin + Molybdate <=> Molybdoenzyme molybdenum cofactor + AMP + H2O (R09735, EC 2.10.1.1). Catalysed by molybdopterin molybdotransferase: BA939_03060.

Adenine ribonucleotide biosynthesis, IMP => ADP,ATP (module M00049, complete in this genome):
1) IMP => N6-(1,2-Dicarboxyethyl)-AMP. GTP + IMP + L-Aspartate <=> GDP + Orthophosphate + N6-(1,2-Dicarboxyethyl)-AMP (R01135, EC 6.3.4.4). Catalysed by adenylosuccinate synthase: BA939_06660.
2) N6-(1,2-Dicarboxyethyl)-AMP => AMP. N6-(1,2-Dicarboxyethyl)-AMP <=> Fumarate + AMP (R01083, EC 4.3.2.2). Catalysed by adenylosuccinate lyase: BA939_03870.
3) AMP => ADP. ATP + AMP <=> 2 ADP (R00127, EC 2.7.4.3). Catalysed by adenylate kinase: BA939_04245.
4) ADP => ATP. ATP + NDP <=> ADP + Nucleoside triphosphate (R00331, EC 2.7.4.6). Catalysed by nucleoside-diphosphate kinase: BA939_00485.

Lipoic acid biosynthesis, plants and bacteria, octanoyl-ACP => dihydrolipoyl-E2/H (module M00881, complete in this genome):
1) Octanoyl-[acp] => [Lipoyl-carrier protein E2]-N6-octanoyl-L-lysine. Octanoyl-[acp] + Lipoyl-carrier protein E2 <=> [Lipoyl-carrier protein E2]-N6-octanoyl-L-lysine + Acyl-carrier protein (R12427, EC 2.3.1.181). Catalysed by lipoyl(octanoyl) transferase: BA939_02475.
2) [Lipoyl-carrier protein E2]-N6-octanoyl-L-lysine => Enzyme N6-(dihydrolipoyl)lysine. [Lipoyl-carrier protein E2]-N6-octanoyl-L-lysine + [Fe-S] cluster scaffold protein carrying a [4Fe-4S]2+ cluster + 2 S-Adenosyl-L-methionine + 2 Reduced [2Fe-2S] ferredoxin + 8 H+ <=> Enzyme N6-(dihydrolipoyl)lysine + [Fe-S] cluster scaffold protein + 2 Hydrogen sulfide + 4 Fe2+ + 2 L-Methionine + 2 5'-Deoxyadenosine + 2 Oxidized [2Fe-2S] ferredoxin (R12423, EC 2.8.1.8). Catalysed by lipoyl synthase: BA939_01785.
3) From the substrate of step 1: Octanoyl-[acp] => [Glycine cleavage system H]-N6-octanoyl-L-lysine. Octanoyl-[acp] + Glycine cleavage system H <=> [Glycine cleavage system H]-N6-octanoyl-L-lysine + Acyl-carrier protein (R12428, EC 2.3.1.181). Catalysed by lipoyl(octanoyl) transferase: BA939_02475.
4) [Glycine cleavage system H]-N6-octanoyl-L-lysine => Dihydrolipoylprotein. [Glycine cleavage system H]-N6-octanoyl-L-lysine + [Fe-S] cluster scaffold protein carrying a [4Fe-4S]2+ cluster + 2 S-Adenosyl-L-methionine + 2 Reduced [2Fe-2S] ferredoxin + 8 H+ <=> Dihydrolipoylprotein + [Fe-S] cluster scaffold protein + 2 Hydrogen sulfide + 4 Fe2+ + 2 L-Methionine + 2 5'-Deoxyadenosine + 2 Oxidized [2Fe-2S] ferredoxin (R12424, EC 2.8.1.8). Catalysed by lipoyl synthase: BA939_01785.

Glutathione biosynthesis, glutamate => glutathione (module M00118, complete in this genome):
1) L-Glutamate => gamma-L-Glutamyl-L-cysteine. ATP + L-Glutamate + L-Cysteine <=> ADP + Orthophosphate + gamma-L-Glutamyl-L-cysteine (R00894, EC 6.3.2.2). Catalysed by glutamate---cysteine ligase: BA939_12210.
2) gamma-L-Glutamyl-L-cysteine => Glutathione. ATP + gamma-L-Glutamyl-L-cysteine + Glycine <=> ADP + Orthophosphate + Glutathione (R00497, EC 6.3.2.3). Catalysed by glutathione synthase: BA939_10230, BA939_20375.

Cobalamin biosynthesis, anaerobic, uroporphyrinogen III => sirohydrochlorin => cobyrinate a,c-diamide (module M00924, partly present):
1) Uroporphyrinogen III => Precorrin 2. 2 S-Adenosyl-L-methionine + Uroporphyrinogen III <=> 2 S-Adenosyl-L-homocysteine + Precorrin 2 (R03194, EC 2.1.1.107). Catalysed by uroporphyrin-III C-methyltransferase / precorrin-2 dehydrogenase / sirohydrochlorin ferrochelatase: BA939_02385, BA939_21665; uroporphyrin-III C-methyltransferase: BA939_08545.
2) Precorrin 2 => Sirohydrochlorin. Precorrin 2 + NAD+ <=> Sirohydrochlorin + NADH + H+ (R03947, EC 1.3.1.76). Catalysed by uroporphyrin-III C-methyltransferase / precorrin-2 dehydrogenase / sirohydrochlorin ferrochelatase: BA939_02385, BA939_21665.
3) Sirohydrochlorin => Cobalt-sirohydrochlorin. Reaction R05807. No gene is listed for this step.
4) Cobalt-sirohydrochlorin => Cobalt-factor III. Cobalt-sirohydrochlorin + S-Adenosyl-L-methionine <=> Cobalt-factor III + S-Adenosyl-L-homocysteine (R05808, EC 2.1.1.151). Catalysed by precorrin-2/cobalt-factor-2 C20-methyltransferase: BA939_08580.
5) Cobalt-factor III => Cobalt-precorrin 4. S-Adenosyl-L-methionine + Cobalt-factor III + Reduced acceptor <=> S-Adenosyl-L-homocysteine + Cobalt-precorrin 4 + Acceptor (R11580, EC 2.1.1.272). Catalysed by precorrin-3B C17-methyltransferase / cobalt-factor III methyltransferase: BA939_08575.
6) Cobalt-precorrin 4 => Cobalt-precorrin 5A. Cobalt-precorrin 4 + S-Adenosyl-L-methionine <=> Cobalt-precorrin 5A + S-Adenosyl-L-homocysteine (R05810, EC 2.1.1.271). Catalysed by precorrin-4/cobalt-precorrin-4 C11-methyltransferase: BA939_08555.
7) Cobalt-precorrin 5A => Cobalt-precorrin 5B. Cobalt-precorrin 5A + H2O <=> Cobalt-precorrin 5B + Acetaldehyde (R07772, EC 3.7.1.12). Catalysed by cobalt-precorrin 5A hydrolase: BA939_08560.
8) Cobalt-precorrin 5B => Cobalt-precorrin 6. Cobalt-precorrin 5B + S-Adenosyl-L-methionine <=> Cobalt-precorrin 6 + S-Adenosyl-L-homocysteine (R07773, EC 2.1.1.195). Catalysed by cobalt-precorrin-5B (C1)-methyltransferase: BA939_08550.
9) Cobalt-precorrin 6 => Cobalt-dihydro-precorrin 6. Cobalt-precorrin 6 + NADH + H+ <=> Cobalt-dihydro-precorrin 6 + NAD+ (R05812, EC 1.3.1.106). Catalysed by precorrin-6A/cobalt-precorrin-6A reductase: BA939_08570.
10) Cobalt-dihydro-precorrin 6 => Cobalt-precorrin 7. Cobalt-dihydro-precorrin 6 + S-Adenosyl-L-methionine <=> Cobalt-precorrin 7 + S-Adenosyl-L-homocysteine + CO2 (R07774, EC 2.1.1.196). Catalysed by precorrin-6B C5,15-methyltransferase / cobalt-precorrin-6B C5,C15-methyltransferase: BA939_08565.
11) Cobalt-precorrin 7 => Cobalt-precorrin 8. Cobalt-precorrin 7 + S-Adenosyl-L-methionine <=> Cobalt-precorrin 8 + S-Adenosyl-L-homocysteine (R07775, EC 2.1.1.289). Catalysed by precorrin-6B C5,15-methyltransferase / cobalt-precorrin-6B C5,C15-methyltransferase: BA939_08565.
12) Cobalt-precorrin 8 <=> Cobyrinate (R05814, EC 5.4.99.60). Catalysed by precorrin-8X/cobalt-precorrin-8 methylmutase: cobH (BA939_08585).
13) Cobyrinate => Cob(II)yrinate a,c diamide. Cobyrinate + 2 L-Glutamine + 2 ATP + 2 H2O <=> Cob(II)yrinate a,c diamide + 2 L-Glutamate + 2 ADP + 2 Orthophosphate (R05815, EC 6.3.5.11). Catalysed by cobyrinic acid a,c-diamide synthase: BA939_08540.

Cobalamin biosynthesis, aerobic, uroporphyrinogen III => precorrin 2 => cobyrinate a,c-diamide (module M00925, partly present):
1) Uroporphyrinogen III => Precorrin 2. Reaction R03194 (BA939_02385, BA939_21665, BA939_08545), as in step 1 of module M00924.
2) Precorrin 2 => Precorrin 3A. S-Adenosyl-L-methionine + Precorrin 2 <=> S-Adenosyl-L-homocysteine + Precorrin 3A + H+ (R03948, EC 2.1.1.130). Catalysed by precorrin-2/cobalt-factor-2 C20-methyltransferase: BA939_08580.
3) Precorrin 3A => Precorrin 3B. Precorrin 3A + Oxygen + NADH + H+ <=> Precorrin 3B + NAD+ + H2O (R05217, EC 1.14.13.83). Catalysed by precorrin-3B synthase: BA939_08590.
4) Precorrin 3B => Precorrin 4. S-Adenosyl-L-methionine + Precorrin 3B <=> S-Adenosyl-L-homocysteine + Precorrin 4 (R05180, EC 2.1.1.131). Catalysed by precorrin-3B C17-methyltransferase / cobalt-factor III methyltransferase: BA939_08575.
5) Precorrin 4 => Precorrin 5. S-Adenosyl-L-methionine + Precorrin 4 <=> S-Adenosyl-L-homocysteine + Precorrin 5 (R05181, EC 2.1.1.133). Catalysed by precorrin-4/cobalt-precorrin-4 C11-methyltransferase: BA939_08555.
6) Precorrin 5 => Precorrin 6X. Reaction R05219. No gene is listed for this step.
7) Precorrin 6X => Precorrin 6Y. Precorrin 6Y + NADP+ <=> Precorrin 6X + NADPH + H+ (R05150, EC 1.3.1.54). Catalysed by precorrin-6A/cobalt-precorrin-6A reductase: BA939_08570.
8) Precorrin 6Y => Precorrin 8X. 2 S-Adenosyl-L-methionine + Precorrin 6Y <=> 2 S-Adenosyl-L-homocysteine + Precorrin 8X + CO2 (R05149, EC 2.1.1.132). Catalysed by precorrin-6B C5,15-methyltransferase / cobalt-precorrin-6B C5,C15-methyltransferase: BA939_08565.
9) Precorrin 8X <=> Hydrogenobyrinate (R05177, EC 5.4.99.61). Catalysed by precorrin-8X/cobalt-precorrin-8 methylmutase: cobH.
10) Hydrogenobyrinate => Hydrogenobyrinate a,c diamide. Hydrogenobyrinate + 2 L-Glutamine + 2 ATP + 2 H2O <=> Hydrogenobyrinate a,c diamide + 2 Orthophosphate + 2 L-Glutamate + 2 ADP (R05224, EC 6.3.5.9). Catalysed by cobyrinic acid a,c-diamide synthase: BA939_08540.
11) Hydrogenobyrinate a,c diamide => Cob(II)yrinate a,c diamide. Hydrogenobyrinate a,c diamide + Cobalt ion + ATP + H2O <=> Cob(II)yrinate a,c diamide + Orthophosphate + ADP + H+ (R05227, EC 6.6.1.2). Catalysed by cobaltochelatase CobN: BA939_08595; cobaltochelatase CobS: BA939_23975; cobaltochelatase CobT: BA939_23980.

Heme biosynthesis, plants and bacteria, glutamate => heme (module M00121, partly present):
1) L-Glutamate => L-Glutamyl-tRNA(Glu). tRNA(Glu) + L-Glutamate + ATP <=> L-Glutamyl-tRNA(Glu) + Diphosphate + AMP (R05578, EC 6.1.1.17). Catalysed by glutamyl-tRNA synthetase: BA939_25620.
2) L-Glutamyl-tRNA(Glu) => (S)-4-Amino-5-oxopentanoate. Reaction R04109. No gene is listed for this step.
3) (S)-4-Amino-5-oxopentanoate => 5-Aminolevulinate. Reaction R02272. No gene is listed for this step.
4) 5-Aminolevulinate => Porphobilinogen. 2 5-Aminolevulinate <=> Porphobilinogen + 2 H2O (R00036, EC 4.2.1.24). Catalysed by porphobilinogen synthase: BA939_00680.
5) Porphobilinogen => Hydroxymethylbilane. 4 Porphobilinogen + H2O <=> Hydroxymethylbilane + 4 Ammonia (R00084, EC 2.5.1.61). Catalysed by hydroxymethylbilane synthase: BA939_07850.
6) Hydroxymethylbilane => Uroporphyrinogen III. Hydroxymethylbilane <=> Uroporphyrinogen III + H2O (R03165, EC 4.2.1.75). Catalysed by uroporphyrinogen-III synthase: BA939_07855.
7) Uroporphyrinogen III => Coproporphyrinogen III. Uroporphyrinogen III <=> Coproporphyrinogen III + 4 CO2 (R03197, EC 4.1.1.37). Catalysed by uroporphyrinogen decarboxylase: BA939_08745.
8) Coproporphyrinogen III => Protoporphyrinogen IX. Coproporphyrinogen III + Oxygen <=> Protoporphyrinogen IX + 2 CO2 + 2 H2O (R03220, EC 1.3.3.3). Catalysed by coproporphyrinogen III oxidase: BA939_05650. Alternatively: Coproporphyrinogen III + 2 S-Adenosyl-L-methionine <=> Protoporphyrinogen IX + 2 CO2 + 2 L-Methionine + 2 5'-Deoxyadenosine (R06895, EC 1.3.98.3). Catalysed by oxygen-independent coproporphyrinogen III oxidase: BA939_02660.
9) Protoporphyrinogen IX => Protoporphyrin. Protoporphyrinogen IX + 3 Acceptor <=> Protoporphyrin + 3 Reduced acceptor (R12605, EC 1.3.99.-). Catalysed by protoporphyrinogen IX oxidase: BA939_08740, BA939_22655.
10) Protoporphyrin => Heme. Protoporphyrin + Fe2+ <=> Heme + 2 H+ (R00310, EC 4.98.1.1). Catalysed by protoporphyrin/coproporphyrin ferrochelatase: BA939_23160.

Cobalamin biosynthesis, cobyrinate a,c-diamide => cobalamin (module M00122, partly present):
1) Cob(II)yrinate a,c diamide => Adenosyl cobyrinate a,c diamide. 2 ATP + 2 Cob(II)yrinate a,c diamide + [Reduced NADPH---hemoprotein reductase] <=> 2 Triphosphate + 2 Adenosyl cobyrinate a,c diamide + [Oxidized NADPH---hemoprotein reductase] (R12184, EC 2.5.1.17). Catalysed by cob(I)alamin adenosyltransferase: BA939_24130; cob(I)alamin adenosyltransferase: BA939_08610.
2) Adenosyl cobyrinate a,c diamide => Adenosyl cobyrinate hexaamide. Adenosyl cobyrinate a,c diamide + 4 L-Glutamine + 4 ATP + 4 H2O <=> Adenosyl cobyrinate hexaamide + 4 L-Glutamate + 4 Orthophosphate + 4 ADP (R05225, EC 6.3.5.10). Catalysed by adenosylcobyric acid synthase: BA939_08615.
3) Adenosyl cobyrinate hexaamide => Adenosyl cobinamide. ATP + Adenosyl cobyrinate hexaamide + (R)-1-Aminopropan-2-ol <=> ADP + Orthophosphate + Adenosyl cobinamide (R07302, EC 6.3.1.10). Catalysed by cobalamin biosynthesis protein CobC: BA939_08625; adenosylcobinamide-phosphate synthase: BA939_08620.
4) Adenosyl cobinamide => Adenosyl cobinamide phosphate. Adenosyl cobinamide + ATP <=> Adenosyl cobinamide phosphate + ADP (R05221, EC 2.7.1.156). Catalysed by adenosylcobinamide kinase / adenosylcobinamide-phosphate guanylyltransferase: BA939_02420. Alternatively: Adenosyl cobinamide + GTP <=> Adenosyl cobinamide phosphate + GDP (R06558, EC 2.7.1.156). Catalysed by adenosylcobinamide kinase / adenosylcobinamide-phosphate guanylyltransferase: BA939_02420.
* Alternative to steps 3-4: Adenosyl cobyrinate hexaamide => Adenosyl cobinamide phosphate. Adenosyl cobyrinate hexaamide + D-1-Aminopropan-2-ol O-phosphate + ATP <=> Adenosyl cobinamide phosphate + ADP + Orthophosphate (R06529, EC 6.3.1.10). Catalysed by cobalamin biosynthesis protein CobC: BA939_08625; adenosylcobinamide-phosphate synthase: BA939_08620.
5) Adenosyl cobinamide phosphate => Adenosine-GDP-cobinamide. Adenosyl cobinamide phosphate + GTP <=> Adenosine-GDP-cobinamide + Diphosphate (R05222, EC 2.7.7.62). Catalysed by adenosylcobinamide kinase / adenosylcobinamide-phosphate guanylyltransferase: BA939_02420.
6) New starting compound: Dimethylbenzimidazole => N1-(5-Phospho-alpha-D-ribosyl)-5,6-dimethylbenzimidazole. Nicotinate D-ribonucleotide + Dimethylbenzimidazole <=> Nicotinate + N1-(5-Phospho-alpha-D-ribosyl)-5,6-dimethylbenzimidazole + H+ (R04148, EC 2.4.2.21). Catalysed by nicotinate-nucleotide--dimethylbenzimidazole phosphoribosyltransferase: BA939_04135.
7) N1-(5-Phospho-alpha-D-ribosyl)-5,6-dimethylbenzimidazole => alpha-Ribazole. Reaction R04594. No gene is listed for this step.
8) Adenosine-GDP-cobinamide + alpha-Ribazole => Cobamide coenzyme. Cobamide coenzyme + GMP <=> Adenosine-GDP-cobinamide + alpha-Ribazole (R05223, EC 2.7.8.26). Catalysed by adenosylcobinamide-GDP ribazoletransferase: BA939_04140.

Riboflavin biosynthesis, plants and bacteria, GTP => riboflavin/FMN/FAD (module M00125, partly present):
1) GTP => 2,5-Diamino-6-(5-phospho-D-ribosylamino)pyrimidin-4(3H)-one. GTP + 4 H2O <=> Formate + 2,5-Diamino-6-(5-phospho-D-ribosylamino)pyrimidin-4(3H)-one + 2 Orthophosphate (R00425, EC 3.5.4.25). Catalysed by 3,4-dihydroxy 2-butanone 4-phosphate synthase / GTP cyclohydrolase II: BA939_12700.
2) 2,5-Diamino-6-(5-phospho-D-ribosylamino)pyrimidin-4(3H)-one => 5-Amino-6-(5'-phosphoribosylamino)uracil. 2,5-Diamino-6-(5-phospho-D-ribosylamino)pyrimidin-4(3H)-one + H2O <=> 5-Amino-6-(5'-phosphoribosylamino)uracil + Ammonia (R03459, EC 3.5.4.26). Catalysed by diaminohydroxyphosphoribosylaminopyrimidine deaminase / 5-amino-6-(5-phosphoribosylamino)uracil reductase: BA939_00715.
3) 5-Amino-6-(5'-phosphoribosylamino)uracil => 5-Amino-6-(5'-phospho-D-ribitylamino)uracil. 5-Amino-6-(5'-phospho-D-ribitylamino)uracil + NADP+ <=> 5-Amino-6-(5'-phosphoribosylamino)uracil + NADPH + H+ (R03458, EC 1.1.1.193). Catalysed by diaminohydroxyphosphoribosylaminopyrimidine deaminase / 5-amino-6-(5-phosphoribosylamino)uracil reductase: BA939_00715.
4) 5-Amino-6-(5'-phospho-D-ribitylamino)uracil => 5-Amino-6-(1-D-ribitylamino)uracil. Reaction R07280. No gene is listed for this step.
5) New starting compound: D-Ribulose 5-phosphate => L-3,4-Dihydroxybutan-2-one 4-phosphate. D-Ribulose 5-phosphate <=> L-3,4-Dihydroxybutan-2-one 4-phosphate + Formate (R07281, EC 4.1.99.12). Catalysed by 3,4-dihydroxy 2-butanone 4-phosphate synthase: BA939_04155; 3,4-dihydroxy 2-butanone 4-phosphate synthase / GTP cyclohydrolase II: BA939_12700.
6) 5-Amino-6-(1-D-ribitylamino)uracil + L-3,4-Dihydroxybutan-2-one 4-phosphate => 6,7-Dimethyl-8-(D-ribityl)lumazine. 5-Amino-6-(1-D-ribitylamino)uracil + L-3,4-Dihydroxybutan-2-one 4-phosphate <=> 6,7-Dimethyl-8-(D-ribityl)lumazine + 2 H2O + Orthophosphate (R04457, EC 2.5.1.78). Catalysed by 6,7-dimethyl-8-ribityllumazine synthase: BA939_00730.
7) 6,7-Dimethyl-8-(D-ribityl)lumazine => Riboflavin. 2 6,7-Dimethyl-8-(D-ribityl)lumazine <=> Riboflavin + 5-Amino-6-(1-D-ribitylamino)uracil (R00066, EC 2.5.1.9). Catalysed by riboflavin synthase: BA939_00720.
8) Riboflavin => FMN. ATP + Riboflavin <=> ADP + FMN (R00549, EC 2.7.1.26). Catalysed by riboflavin kinase / FMN adenylyltransferase: BA939_12370.
9) FMN => FAD. ATP + FMN <=> Diphosphate + FAD (R00161, EC 2.7.7.2). Catalysed by riboflavin kinase / FMN adenylyltransferase: BA939_12370.

Pimeloyl-ACP biosynthesis, BioC-BioH pathway, malonyl-ACP => pimeloyl-ACP (module M00572, partly present):
1) Malonyl-[acyl-carrier protein] => Malonyl-[acp] methyl ester. Reaction R09543. No gene is listed for this step.
2) Malonyl-[acp] methyl ester => 3-Ketoglutaryl-[acp] methyl ester. Malonyl-[acp] methyl ester + Malonyl-[acyl-carrier protein] <=> 3-Ketoglutaryl-[acp] methyl ester + CO2 + Acyl-carrier protein (R10115, EC 2.3.1.179, 2.3.1.41). Catalysed by 3-oxoacyl-[acyl-carrier-protein] synthase I: BA939_09485; 3-oxoacyl-[acyl-carrier-protein] synthase II: BA939_00370, BA939_02640, BA939_02645.
3) 3-Ketoglutaryl-[acp] methyl ester => 3-Hydroxyglutaryl-[acp] methyl ester. 3-Ketoglutaryl-[acp] methyl ester + NADPH + H+ <=> 3-Hydroxyglutaryl-[acp] methyl ester + NADP+ (R10116, EC 1.1.1.100). Catalysed by 3-oxoacyl-[acyl-carrier protein] reductase: BA939_00360, BA939_14170, BA939_15505, BA939_22715.
4) 3-Hydroxyglutaryl-[acp] methyl ester => Enoylglutaryl-[acp] methyl ester. 3-Hydroxyglutaryl-[acp] methyl ester <=> Enoylglutaryl-[acp] methyl ester + H2O (R10117, EC 4.2.1.59). Catalysed by 3-hydroxyacyl-[acyl-carrier-protein] dehydratase: BA939_01695, BA939_02650.
5) Enoylglutaryl-[acp] methyl ester => Glutaryl-[acp] methyl ester. Enoylglutaryl-[acp] methyl ester + NADPH + H+ <=> Glutaryl-[acp] methyl ester + NADP+ (R10118, EC 1.3.1.10). Catalysed by enoyl-[acyl-carrier protein] reductase I: BA939_09480, BA939_12720.
6) Glutaryl-[acp] methyl ester => 3-Ketopimeloyl-[acp] methyl ester. Glutaryl-[acp] methyl ester + Malonyl-[acyl-carrier protein] <=> 3-Ketopimeloyl-[acp] methyl ester + CO2 + Acyl-carrier protein (R10119, EC 2.3.1.179, 2.3.1.41). Catalysed by 3-oxoacyl-[acyl-carrier-protein] synthase I: BA939_09485; 3-oxoacyl-[acyl-carrier-protein] synthase II: BA939_00370, BA939_02640, BA939_02645.
7) 3-Ketopimeloyl-[acp] methyl ester => 3-Hydroxypimeloyl-[acp] methyl ester. 3-Ketopimeloyl-[acp] methyl ester + NADPH + H+ <=> 3-Hydroxypimeloyl-[acp] methyl ester + NADP+ (R10120, EC 1.1.1.100). Catalysed by 3-oxoacyl-[acyl-carrier protein] reductase: BA939_00360, BA939_14170, BA939_15505, BA939_22715.
